Cardiolipin Biosynthesis CL(10:0/i-14:0/23:0/25:0) (SMP0181177, PW182869)

Organism: Homo sapiens
Category: Metabolite Pathway / Metabolic

Summary
Cardiolipin (CL) is an important component of the inner mitochondrial membrane where it constitutes about 20% of the total lipid composition. It is essential for the optimal function of numerous enzymes that are involved in mitochondrial energy metabolism (Wikipedia). Cardiolipin biosynthesis occurs mainly in the mitochondria, but there also exists an alternative synthesis route for CDP-diacylglycerol that takes place in the endoplasmic reticulum. This second route may supplement this pathway. All membrane-localized enzymes are coloured dark green in the image. First, dihydroxyacetone phosphate (or glycerone phosphate) from glycolysis is used by the cytosolic enzyme glycerol-3-phosphate dehydrogenase [NAD(+)] to synthesize sn-glycerol 3-phosphate. Second, the mitochondrial outer membrane enzyme glycerol-3-phosphate acyltransferase esterifies an acyl-group to the sn-1 position of sn-glycerol 3-phosphate to form 1-acyl-sn-glycerol 3-phosphate (lysophosphatidic acid or LPA). Third, the enzyme 1-acyl-sn-glycerol-3-phosphate acyltransferase converts LPA into phosphatidic acid (PA or 1,2-diacyl-sn-glycerol 3-phosphate) by esterifying an acyl-group to the sn-2 position of the glycerol backbone. PA is then transferred to the inner mitochondrial membrane to continue cardiolipin synthesis. Fourth, magnesium-dependent phosphatidate cytidylyltransferase catalyzes the conversion of PA into CDP-diacylglycerol. Fifth, CDP-diacylglycerol--glycerol-3-phosphate 3-phosphatidyltransferase synthesizes phosphatidylglycerophosphate (PGP). Sixth, phosphatidylglycerophosphatase and protein-tyrosine phosphatase dephosphorylates PGP to form phosphatidylglycerol (PG). Last, cardiolipin synthase catalyzes the synthesis of cardiolipin by transferring a phosphatidyl group from a second CDP-diacylglycerol to PG. It requires a divalent metal cation cofactor.

References
PMID 16678169, PMID 21173190, PMID 22409430, PMID 18238778, PMID 24549054, PMID 7772607, PMID 14702039, PMID 17974005